Glucosinolate biosynthesis in Rhodobacter sphaeroides (strain ATCC 17023 / 2.4.1 / NCIB 8253 / DSM 158)
Subsystem of Path2Models BMID000000140612, a genome-scale metabolic model of Rhodobacter sphaeroides (strain ATCC 17023 / 2.4.1 / NCIB 8253 / DSM 158). It holds 3 reactions and 7 genes.
The model assigns no subsystems; reactions are grouped by the KEGG pathway of their KEGG reaction, so a group may be only a fragment of its pathway. Arrows are two-way because the pipeline did not curate directions.

1. L-Valine:2-oxoglutarate aminotransferase (MNXR32586_i), EC 2.6.1.42, 2.6.1.6
   3-methyl-2-oxobutanoate + L-glutamate ⇌ L-valine zwitterion + 2-oxoglutarate  (intracellular)
   Genes: RSP_1140 or RSP_1215 or RSP_2216 or MetaCyc_GJAS_2895_MONOMER or MetaCyc_GJAS_826_MONOMER or MetaCyc_GJAS_2820_MONOMER or MetaCyc_GJAS_2896_MONOMER
   KEGG R01214

2. L-Isoleucine:2-oxoglutarate aminotransferase (MNXR31743_i), EC 2.6.1.42, 2.6.1.67
   2-oxoglutarate + L-isoleucine zwitterion ⇌ (S)-3-methyl-2-oxovalerate + L-glutamate  (intracellular)
   Genes: RSP_1140 or RSP_1215 or RSP_2216 or MetaCyc_GJAS_2895_MONOMER or MetaCyc_GJAS_826_MONOMER or MetaCyc_GJAS_2820_MONOMER or MetaCyc_GJAS_2896_MONOMER
   KEGG R02199

3. L-Leucine:2-oxoglutarate aminotransferase (MNXR31792_i), EC 2.6.1.42, 2.6.1.6, 2.6.1.67
   4-methyl-2-oxopentanoate + L-glutamate ⇌ L-leucine zwitterion + 2-oxoglutarate  (intracellular)
   Genes: RSP_1140 or RSP_1215 or RSP_2216 or MetaCyc_GJAS_2895_MONOMER or MetaCyc_GJAS_826_MONOMER or MetaCyc_GJAS_2820_MONOMER or MetaCyc_GJAS_2896_MONOMER
   KEGG R01090

Genes: RSP_1140, RSP_1215, RSP_2216, MetaCyc_GJAS_2895_MONOMER, MetaCyc_GJAS_826_MONOMER, MetaCyc_GJAS_2820_MONOMER, MetaCyc_GJAS_2896_MONOMER